De Novo Triacylglycerol Biosynthesis TG(14:1(9Z)/24:1(15Z)/20:4(5Z,8Z,11Z,14Z)) (SMP0154273, PW155942)

Organism: Bos taurus
Category: Metabolite Pathway / Metabolic
Propagated by homology from SMP0020929

Summary
A triglyceride (TG, triacylglycerol, TAG, or triacylglyceride) is an ester derived from glycerol and three fatty acids. Triglycerides are the main constituents of body fat in humans and other animals, as well as vegetable fat. They are also present in the blood to enable the bidirectional transference of adipose fat and blood glucose from the liver, and are a major component of human skin oils. (Wikipedia) De novo biosynthesis of triglycerides is also known as the phosphatidic acid pathway, and it is mainly associated with the liver and adipose tissue. All membrane-localized enzymes are coloured dark green in the image. First, dihydroxyacetone phosphate (or glycerone phosphate) from glycolysis is used by the cytosolic enzyme glycerol-3-phosphate dehydrogenase [NAD(+)] to synthesize sn-glycerol 3-phosphate. Second, the mitochondrial outer membrane enzyme glycerol-3-phosphate acyltransferase esterifies an acyl-group to the sn-1 position of sn-glycerol 3-phosphate to form 1-acyl-sn-glycerol 3-phosphate (lysophosphatidic acid or LPA). The next three steps are localized to the endoplasmic reticulum membrane. The enzyme 1-acyl-sn-glycerol-3-phosphate acyltransferase converts LPA into phosphatidic acid (1,2-diacyl-sn-glycerol 3-phosphate) by esterifying an acyl-group to the sn-2 position of the glycerol backbone. Next, magnesium-dependent phosphatidate phosphatase catalyzes the conversion of phosphatidic acid into diacylglycerol. Last, the enzyme diacylglycerol O-acyltransferase synthesizes triacylglycerol from diacylglycerol and a fatty acyl-CoA.

Reactions among these elements
1. Dihydroxyacetone phosphate + NADH => Glycerol 3-phosphate + NAD; catalyst: Glycerol-3-phosphate dehydrogenase [NAD(+)], cytoplasmic (GPD1)
2. Myristoleoyl-CoA + Glycerol 3-phosphate => Coenzyme A + LysoPA(14:1(9Z)/0:0); catalyst: Glycerol-3-phosphate acyltransferase (GNPAT)
3. LysoPA(14:1(9Z)/0:0) + Nervonoyl-CoA => Coenzyme A + PA(14:1(9Z)/24:1(15Z)); catalyst: 1-Acyl-sn-glycerol-3-phosphate acyltransferase (AGPAT1)
4. PA(14:1(9Z)/24:1(15Z)) + Water => DG(14:1(9Z)/24:1(15Z)/0:0) + Phosphate; catalyst: Phosphatidate phosphatase
5. DG(14:1(9Z)/24:1(15Z)/0:0) + Arachidonyl-CoA => TG(14:1(9Z)/24:1(15Z)/20:4(5Z,8Z,11Z,14Z)) + Coenzyme A; catalyst: Diacylglycerol O-acyltransferase

Proteins
Glycerol-3-phosphate dehydrogenase [NAD(+)], cytoplasmic (GPD1, Q5EA88)

Metabolites
Arachidonyl-CoA; Coenzyme A; DG(14:1(9Z)/24:1(15Z)/0:0); Dihydroxyacetone phosphate; Glycerol 3-phosphate; Hydrogen Ion; LysoPA(14:1(9Z)/0:0); Myristoleoyl-CoA; NAD; NADH; Nervonoyl-CoA; PA(14:1(9Z)/24:1(15Z)); Phosphate; TG(14:1(9Z)/24:1(15Z)/20:4(5Z,8Z,11Z,14Z)); Water

References
PMID 16305752, PMID 16276094, PMID 11860120, PMID 19393038, PMID 11827942, PMID 12077321